One subsystem of Lactobacillus plantarum 16 (Tjmoutinho/Lactobacillus), a genome-scale metabolic model of Lactiplantibacillus plantarum 16: 5 reactions and 5 genes.
The model file names no subsystems; reactions are grouped by the subsystem or pathway that their identifiers have in BiGG, VMH, KEGG or MetaCyc, so a group may be only a fragment of its pathway.

1. L-cysteinylglycine dipeptidase, EC 3.4.11.1, 3.4.11.2, 3.4.11.23
   H2O + Cys-Gly ⇌ Glycine + L-Cysteine  (cytosol)
   Genes: 1327988_._3_._peg_._228 or 1327988_._3_._peg_._1257

2. gamma-L-Glutamyl-L-cysteine:glycine ligase (ADP-forming), EC 6.3.2.3
   ATP + Glycine + gamma-Glutamylcysteine → ADP + Phosphate + GSH + H+  (cytosol)
   Genes: 1327988_._3_._peg_._1891

3. Glutathione:hydrogen-peroxide oxidoreductase, EC 1.11.1.9
   H2O2 + 2 GSH → 2 H2O + Oxidized glutathione  (cytosol)
   Genes: 1327988_._3_._peg_._202 or 1327988_._3_._peg_._202

4. Thiosulfate:thiol sulfurtransferase, EC 2.8.1.3
   2 GSH + H2S2O3 ⇌ H+ + Sulfite + Oxidized glutathione + H2S  (cytosol)
   Genes: 1327988_._3_._peg_._1764

5. L-Glutamate:L-cysteine gamma-ligase (ADP-forming), EC 6.3.2.2
   ATP + L-Glutamate + L-Cysteine → ADP + Phosphate + H+ + gamma-Glutamylcysteine  (cytosol)
   Genes: 1327988_._3_._peg_._1891

Genes: 1327988_._3_._peg_._1891, 1327988_._3_._peg_._228, 1327988_._3_._peg_._1257, 1327988_._3_._peg_._202, 1327988_._3_._peg_._1764

Subsystem: Glutathione metabolism